One subsystem of NL_bin_38_pep (JianfengLiu1/Biohydrogen_GEMs_iMeta), a genome-scale metabolic model of an organism or community that the file does not name: 4 reactions and 3 genes.
The model file names no subsystems; reactions are grouped by the subsystem or pathway that their identifiers have in BiGG, VMH, KEGG or MetaCyc, so a group may be only a fragment of its pathway.

- Cellobiose + H2O -> 2 D-Glucose in the extracellular space. Beta glucosidase  cellobiose (EC 3.2.1.21, 3.2.1.74), encoded by NL_bin_38_GM001166.
- 2 Glyoxylate + H+ -> 2 Hydroxy 3 oxopropanoate + CO2 in the cytosol. Glyoxalate carboligase (EC 4.1.1.47), no gene assigned.
- (R)-Glycerate + NAD+ <-> 2 Hydroxy 3 oxopropanoate + H+ + NADH in the cytosol. 2 hydroxy 3 oxopropionate reductase  NAD (EC 1.1.1.60), encoded by NL_bin_38_GM001485.
- Beta D glucose 6 phosphate <-> Beta D Glucose 1 phosphate in the cytosol. B phosphoglucomutase (EC 5.4.2.6), encoded by NL_bin_38_GM000224.

Subsystem: Carbohydrates and related molecules